One subsystem of I49 (AGStecher/OMM12-Resource), a genome-scale metabolic model of Limosilactobacillus reuteri: 4 reactions and 5 genes.

reaction | equation | compartment | EC | gene rule | PMID
ATP phosphohydrolase (protein-secreting) | H2O + ATP => Phosphate + H+ + ADP | cytosol | 7.1.2.2, 3.6.3.14 | (QQR15128_1 and QQR15130_1) or QQR14170_1 | -
UDP-N-acetyl-D-glucosamine 2-epimerase | H2O + UDP-N-acetylglucosamine => UDP + N-Acetyl-D-mannosamine | cytosol | 5.1.3.14 | QQR14321_1 or QQR15597_1 | -
UDP-N-acetyl-D-glucosamine 2-epimerase | UDP-N-acetylglucosamine <=> UDP-N-acetyl-D-mannosamine | cytosol | 5.1.3.14 | QQR14321_1 or QQR15597_1 | -
N-acetyl-D-mannosamine N-acetylmannosaminohydrolase | H2O + UDP-N-acetyl-D-mannosamine => UDP + N-Acetyl-D-mannosamine | cytosol | 5.1.3.14 | QQR14321_1 or QQR15597_1 | -

Subsystem: poly(glycerol phosphate) wall teichoic acid biosynthesis